AGORA2 Escherichia coli P0304777 14: ROS detoxification
Organism: Escherichia coli P0304777 14
3 reactions and 6 genes.

1. Superoxide Dismutase, EC 1.15.1.1
   2 H+ + 2 superoxide → Hydrogen peroxide + O2  (cytosol)
   Genes: ECP030477714_RS21060 or ECP030477714_RS10265 or ECP030477714_RS10215

2. hydrogen peroxide reductase (thioredoxin), EC 1.11.1.7
   Hydrogen peroxide + Reduced thioredoxin → 2 H2O + Oxidized thioredoxin  (cytosol)
   Genes: ECP030477714_RS22425

3. Hydrogen-Peroxide:Hydrogen-Peroxide Oxidoreductase Ec:1.11.1.6
   2 Hydrogen peroxide → 2 H2O + O2  (cytosol)
   Genes: ECP030477714_RS10665 or ECP030477714_RS23050

Genes: ECP030477714_RS21060, ECP030477714_RS10265, ECP030477714_RS10215, ECP030477714_RS22425, ECP030477714_RS10665, ECP030477714_RS23050